Pathway: Metabolic pathways - Listeria monocytogenes ATCC 19117 (serotype 4d) (part 2 of 6)
KEGG pathway lmoa01100
Organism: Listeria monocytogenes ATCC 19117 (serotype 4d) (Prokaryotes > Bacteria > Bacilli > Listeria)
Derived from the reference map by orthology, which does not show that the pathway is active here.

## Methionine biosynthesis, aspartate => homoserine => methionine (module M00017, complete in this genome)
(7) O-Phospho-L-homoserine <=> L-Cystathionine. Reaction R13363. No gene is listed for this step.
(8) L-Cystathionine <=> L-Homocysteine. L-Cystathionine + H2O <=> L-Homocysteine + Ammonia + Pyruvate (R01286, EC 4.4.1.13). Catalysed by cysteine-S-conjugate beta-lyase: metC-1 (LMOATCC19117_1694); cysteine-S-conjugate beta-lyase: LMOATCC19117_2369.
(9) L-Homocysteine <=> L-Methionine. 5-Methyltetrahydrofolate + L-Homocysteine <=> Tetrahydrofolate + L-Methionine (R00946, EC 2.1.1.13). Catalysed by methionine synthase / methylenetetrahydrofolate reductase (NADH): LMOATCC19117_1693. Alternatively: 5-Methyltetrahydropteroyltri-L-glutamate + L-Homocysteine <=> Tetrahydropteroyltri-L-glutamate + L-Methionine (R04405, EC 2.1.1.14). Catalysed by 5-methyltetrahydropteroyltriglutamate--homocysteine methyltransferase: metE (LMOATCC19117_1696).

## Menaquinone biosynthesis, chorismate (+ polyprenyl-PP) => menaquinol (module M00116, complete in this genome)
(1) Chorismate <=> Isochorismate (R01717, EC 5.4.4.2). Catalysed by menaquinone-specific isochorismate synthase: menF (LMOATCC19117_1691).
(2) Isochorismate <=> 2-Succinyl-5-enolpyruvyl-6-hydroxy-3-cyclohexene-1-carboxylate. Isochorismate + 2-Oxoglutarate <=> 2-Succinyl-5-enolpyruvyl-6-hydroxy-3-cyclohexene-1-carboxylate + CO2 (R08165, EC 2.2.1.9). Catalysed by 2-succinyl-5-enolpyruvyl-6-hydroxy-3-cyclohexene-1-carboxylate synthase: menD (LMOATCC19117_1690).
(3) 2-Succinyl-5-enolpyruvyl-6-hydroxy-3-cyclohexene-1-carboxylate <=> (1R,6R)-6-Hydroxy-2-succinylcyclohexa-2,4-diene-1-carboxylate. 2-Succinyl-5-enolpyruvyl-6-hydroxy-3-cyclohexene-1-carboxylate <=> (1R,6R)-6-Hydroxy-2-succinylcyclohexa-2,4-diene-1-carboxylate + Pyruvate (R08166, EC 4.2.99.20). Catalysed by 2-succinyl-6-hydroxy-2,4-cyclohexadiene-1-carboxylate synthase: LMOATCC19117_1689.
(4) (1R,6R)-6-Hydroxy-2-succinylcyclohexa-2,4-diene-1-carboxylate <=> 2-Succinylbenzoate. 2-Succinylbenzoate + H2O <=> (1R,6R)-6-Hydroxy-2-succinylcyclohexa-2,4-diene-1-carboxylate (R04031, EC 4.2.1.113). Catalysed by o-succinylbenzoate synthase: menC (LMOATCC19117_2530).
(5) 2-Succinylbenzoate <=> 2-Succinylbenzoyl-CoA. ATP + 2-Succinylbenzoate + CoA <=> AMP + Diphosphate + 2-Succinylbenzoyl-CoA (R04030, EC 6.2.1.26). Catalysed by o-succinylbenzoate---CoA ligase: menE (LMOATCC19117_1687).
(6) 2-Succinylbenzoyl-CoA <=> 1,4-Dihydroxy-2-naphthoyl-CoA. 2-Succinylbenzoyl-CoA <=> 1,4-Dihydroxy-2-naphthoyl-CoA + H2O (R07263, EC 4.1.3.36). Catalysed by naphthoate synthase: menB (LMOATCC19117_1688).
(7) 1,4-Dihydroxy-2-naphthoyl-CoA <=> 1,4-Dihydroxy-2-naphthoate. 1,4-Dihydroxy-2-naphthoyl-CoA + H2O <=> 1,4-Dihydroxy-2-naphthoate + CoA (R07262, EC 3.1.2.28). Catalysed by 1,4-dihydroxy-2-naphthoyl-CoA hydrolase: LMOATCC19117_2393.
(8) 1,4-Dihydroxy-2-naphthoate + all-trans-Polyprenyl diphosphate <=> Demethylmenaquinol. all-trans-Polyprenyl diphosphate + 1,4-Dihydroxy-2-naphthoate <=> Demethylmenaquinol + Diphosphate + CO2 (R10757, EC 2.5.1.74). Catalysed by 1,4-dihydroxy-2-naphthoate polyprenyltransferase: menA (LMOATCC19117_1692).
(9) Demethylmenaquinol <=> Menaquinol. Demethylmenaquinol + S-Adenosyl-L-methionine <=> Menaquinol + S-Adenosyl-L-homocysteine (R09736, EC 2.1.1.163). Catalysed by demethylmenaquinone methyltransferase / 2-methoxy-6-polyprenyl-1,4-benzoquinol methylase: menH (LMOATCC19117_1949).

## C5 isoprenoid biosynthesis, non-mevalonate pathway (module M00096, complete in this genome)
(1) D-Glyceraldehyde 3-phosphate + Pyruvate <=> 1-Deoxy-D-xylulose 5-phosphate. Pyruvate + D-Glyceraldehyde 3-phosphate <=> 1-Deoxy-D-xylulose 5-phosphate + CO2 (R05636, EC 2.2.1.7). Catalysed by 1-deoxy-D-xylulose-5-phosphate synthase: dxs (LMOATCC19117_1372).
(2) 1-Deoxy-D-xylulose 5-phosphate <=> 2-C-Methyl-D-erythritol 4-phosphate. 2-C-Methyl-D-erythritol 4-phosphate + NADP+ <=> 1-Deoxy-D-xylulose 5-phosphate + NADPH + H+ (R05688, EC 1.1.1.267). Catalysed by 1-deoxy-D-xylulose-5-phosphate reductoisomerase: dxr (LMOATCC19117_1324).
(3) 2-C-Methyl-D-erythritol 4-phosphate <=> 4-(Cytidine 5'-diphospho)-2-C-methyl-D-erythritol. 2-C-Methyl-D-erythritol 4-phosphate + CTP <=> 4-(Cytidine 5'-diphospho)-2-C-methyl-D-erythritol + Diphosphate (R05633, EC 2.7.7.60). Catalysed by 2-C-methyl-D-erythritol 4-phosphate cytidylyltransferase: ispD (LMOATCC19117_0243).
(4) 4-(Cytidine 5'-diphospho)-2-C-methyl-D-erythritol <=> 2-Phospho-4-(cytidine 5'-diphospho)-2-C-methyl-D-erythritol. 4-(Cytidine 5'-diphospho)-2-C-methyl-D-erythritol + ATP <=> 2-Phospho-4-(cytidine 5'-diphospho)-2-C-methyl-D-erythritol + ADP (R05634, EC 2.7.1.148). Catalysed by 4-diphosphocytidyl-2-C-methyl-D-erythritol kinase: ispE (LMOATCC19117_0199).
(5) 2-Phospho-4-(cytidine 5'-diphospho)-2-C-methyl-D-erythritol <=> 2-C-Methyl-D-erythritol 2,4-cyclodiphosphate. 2-Phospho-4-(cytidine 5'-diphospho)-2-C-methyl-D-erythritol <=> 2-C-Methyl-D-erythritol 2,4-cyclodiphosphate + CMP (R05637, EC 4.6.1.12). Catalysed by 2-C-methyl-D-erythritol 2,4-cyclodiphosphate synthase: ispF (LMOATCC19117_0244).
(6) 2-C-Methyl-D-erythritol 2,4-cyclodiphosphate <=> 1-Hydroxy-2-methyl-2-butenyl 4-diphosphate. 2-C-Methyl-D-erythritol 2,4-cyclodiphosphate + 2 Reduced ferredoxin <=> 1-Hydroxy-2-methyl-2-butenyl 4-diphosphate + H2O + 2 Oxidized ferredoxin (R08689, EC 1.17.7.1). Catalysed by (E)-4-hydroxy-3-methylbut-2-enyl-diphosphate synthase: ispG (LMOATCC19117_1450). Alternatively: 1-Hydroxy-2-methyl-2-butenyl 4-diphosphate + H2O + Oxidized flavodoxin <=> 2-C-Methyl-D-erythritol 2,4-cyclodiphosphate + Reduced flavodoxin (R10859, EC 1.17.7.3). Catalysed by (E)-4-hydroxy-3-methylbut-2-enyl-diphosphate synthase: ispG.
(7) 1-Hydroxy-2-methyl-2-butenyl 4-diphosphate <=> Isopentenyl diphosphate. 1-Hydroxy-2-methyl-2-butenyl 4-diphosphate + 2 Reduced ferredoxin + 2 H+ <=> Isopentenyl diphosphate + 2 Oxidized ferredoxin + H2O (R05884, EC 1.17.7.4). Catalysed by 4-hydroxy-3-methylbut-2-en-1-yl diphosphate reductase: ispH (LMOATCC19117_1460).
(8) Isopentenyl diphosphate <=> Dimethylallyl diphosphate (R01123, EC 5.3.3.2). Catalysed by isopentenyl-diphosphate Delta-isomerase: fni (LMOATCC19117_1391).

## Heme biosynthesis, bacteria, glutamyl-tRNA => coproporphyrin III => heme (module M00926, complete in this genome)
(1) L-Glutamyl-tRNA(Glu) <=> (S)-4-Amino-5-oxopentanoate. L-Glutamyl-tRNA(Glu) + NADPH + H+ <=> (S)-4-Amino-5-oxopentanoate + tRNA(Glu) + NADP+ (R04109, EC 1.2.1.70). Catalysed by glutamyl-tRNA reductase: hemA (LMOATCC19117_1568).
(2) (S)-4-Amino-5-oxopentanoate <=> 5-Aminolevulinate. 5-Aminolevulinate <=> (S)-4-Amino-5-oxopentanoate (R02272, EC 5.4.3.8). Catalysed by glutamate-1-semialdehyde 2,1-aminomutase: hemL (LMOATCC19117_1564), gsaB (LMOATCC19117_1700).
(3) 5-Aminolevulinate <=> Porphobilinogen. 2 5-Aminolevulinate <=> Porphobilinogen + 2 H2O (R00036, EC 4.2.1.24). Catalysed by porphobilinogen synthase: hemB (LMOATCC19117_1565).
(4) Porphobilinogen <=> Hydroxymethylbilane. 4 Porphobilinogen + H2O <=> Hydroxymethylbilane + 4 Ammonia (R00084, EC 2.5.1.61). Catalysed by hydroxymethylbilane synthase: hemC (LMOATCC19117_1567).
(5) Hydroxymethylbilane <=> Uroporphyrinogen III. Hydroxymethylbilane <=> Uroporphyrinogen III + H2O (R03165, EC 4.2.1.75). Catalysed by uroporphyrinogen-III synthase: hemD (LMOATCC19117_1566); uroporphyrinogen III methyltransferase / synthase: cobA (LMOATCC19117_1200).
(6) Uroporphyrinogen III <=> Coproporphyrinogen III. Uroporphyrinogen III <=> Coproporphyrinogen III + 4 CO2 (R03197, EC 4.1.1.37). Catalysed by uroporphyrinogen decarboxylase: hemE (LMOATCC19117_2237).
(7) Coproporphyrinogen III <=> Coproporphyrin III. Coproporphyrinogen III + 3 Oxygen <=> Coproporphyrin III + 3 Hydrogen peroxide (R04178, EC 1.3.3.15). Catalysed by protoporphyrinogen/coproporphyrinogen III oxidase: hemG (LMOATCC19117_0903).
(8) Coproporphyrin III <=> Fe-coproporphyrin III. Fe-coproporphyrin III + 2 H+ <=> Coproporphyrin III + Fe2+ (R11329, EC 4.99.1.9). Catalysed by protoporphyrin/coproporphyrin ferrochelatase: hemH (LMOATCC19117_2236).
(9) Fe-coproporphyrin III <=> Heme. Fe-coproporphyrin III + 2 Hydrogen peroxide <=> Heme + 2 CO2 + 4 H2O (R11522, EC 1.3.98.5). Catalysed by hydrogen peroxide-dependent heme synthase: LMOATCC19117_2135.

## Deoxyribonucleotide biosynthesis, ADP/GDP/CDP/UDP => dATP/dGTP/dCTP/dUTP (module M00053, complete in this genome)
(1) ADP <=> dADP. dADP + Thioredoxin disulfide + H2O <=> Thioredoxin + ADP (R02017, EC 1.17.4.1). Catalysed by ribonucleoside-diphosphate reductase alpha chain: nrdA (LMOATCC19117_2179); ribonucleoside-diphosphate reductase beta chain: nrdB (LMOATCC19117_2178).
(2) dADP <=> dATP. ATP + dADP <=> ADP + dATP (R01137, EC 2.7.4.6). Catalysed by nucleoside-diphosphate kinase: ndk (LMOATCC19117_1947).
(3) New starting compound: GDP <=> dGDP. dGDP + Thioredoxin disulfide + H2O <=> GDP + Thioredoxin (R02019, EC 1.17.4.1). Catalysed by ribonucleoside-diphosphate reductase alpha chain: nrdA; ribonucleoside-diphosphate reductase beta chain: nrdB.
(4) dGDP <=> dGTP. ATP + dGDP <=> ADP + dGTP (R01857, EC 2.7.4.6). Catalysed by nucleoside-diphosphate kinase: ndk.
(5) New starting compound: CDP <=> dCDP. dCDP + Thioredoxin disulfide + H2O <=> Thioredoxin + CDP (R02024, EC 1.17.4.1). Catalysed by ribonucleoside-diphosphate reductase alpha chain: nrdA; ribonucleoside-diphosphate reductase beta chain: nrdB.
(6) dCDP <=> dCTP. ATP + dCDP <=> ADP + dCTP (R02326, EC 2.7.4.6). Catalysed by nucleoside-diphosphate kinase: ndk.
(7) New starting compound: UDP <=> dUDP. dUDP + Thioredoxin disulfide + H2O <=> Thioredoxin + UDP (R02018, EC 1.17.4.1). Catalysed by ribonucleoside-diphosphate reductase alpha chain: nrdA; ribonucleoside-diphosphate reductase beta chain: nrdB.
(8) dUDP <=> dUTP. ATP + dUDP <=> ADP + dUTP (R02331, EC 2.7.4.6). Catalysed by nucleoside-diphosphate kinase: ndk.

## Shikimate pathway, phosphoenolpyruvate + erythrose-4P => chorismate (module M00022, complete in this genome)
(1) Phosphoenolpyruvate + D-Erythrose 4-phosphate <=> 2-Dehydro-3-deoxy-D-arabino-heptonate 7-phosphate. Phosphoenolpyruvate + D-Erythrose 4-phosphate + H2O <=> 2-Dehydro-3-deoxy-D-arabino-heptonate 7-phosphate + Orthophosphate (R01826, EC 2.5.1.54). Catalysed by 3-deoxy-7-phosphoheptulonate synthase / chorismate mutase: LMOATCC19117_1610.
(2) 2-Dehydro-3-deoxy-D-arabino-heptonate 7-phosphate <=> 3-Dehydroquinate. 2-Dehydro-3-deoxy-D-arabino-heptonate 7-phosphate <=> 3-Dehydroquinate + Orthophosphate (R03083, EC 4.2.3.4). Catalysed by 3-dehydroquinate synthase: aroB (LMOATCC19117_1945).
(3) 3-Dehydroquinate <=> 3-Dehydroshikimate. 3-Dehydroquinate <=> 3-Dehydroshikimate + H2O (R03084, EC 4.2.1.10). Catalysed by 3-dehydroquinate dehydratase I: aroD (LMOATCC19117_0521).
(4) 3-Dehydroshikimate <=> Shikimate. Shikimate + NADP+ <=> 3-Dehydroshikimate + NADPH + H+ (R02413, EC 1.1.1.25). Catalysed by shikimate dehydrogenase: aroE-2 (LMOATCC19117_1499).
(5) Shikimate <=> Shikimate 3-phosphate. ATP + Shikimate <=> ADP + Shikimate 3-phosphate (R02412, EC 2.7.1.71). Catalysed by shikimate kinase: aroK (LMOATCC19117_1764).
(6) Shikimate 3-phosphate <=> 5-O-(1-Carboxyvinyl)-3-phosphoshikimate. Phosphoenolpyruvate + Shikimate 3-phosphate <=> Orthophosphate + 5-O-(1-Carboxyvinyl)-3-phosphoshikimate (R03460, EC 2.5.1.19). Catalysed by 3-phosphoshikimate 1-carboxyvinyltransferase: aroA (LMOATCC19117_1941).
(7) 5-O-(1-Carboxyvinyl)-3-phosphoshikimate <=> Chorismate. 5-O-(1-Carboxyvinyl)-3-phosphoshikimate <=> Chorismate + Orthophosphate (R01714, EC 4.2.3.5). Catalysed by chorismate synthase: aroC (LMOATCC19117_1946).

## Citrate cycle, first carbon oxidation, oxaloacetate => 2-oxoglutarate (module M00010, complete in this genome)
(1) Oxaloacetate + Acetyl-CoA <=> Citrate. Citrate + CoA <=> Acetyl-CoA + H2O + Oxaloacetate (R00351, EC 2.3.3.5). Catalysed by 2-methylcitrate synthase: citZ (LMOATCC19117_1578).
(2) Citrate <=> Isocitrate. Citrate <=> cis-Aconitate + H2O (R01325, EC 4.2.1.3). Catalysed by aconitate hydratase A / 2-methylisocitrate dehydratase: acnA (LMOATCC19117_1653). Then: Isocitrate <=> cis-Aconitate + H2O (R01900, EC 4.2.1.3). Catalysed by aconitate hydratase A / 2-methylisocitrate dehydratase: acnA. Alternatively: Citrate <=> Isocitrate (R01324, EC 4.2.1.3). Catalysed by aconitate hydratase A / 2-methylisocitrate dehydratase: acnA.
(3) Isocitrate <=> 2-Oxoglutarate. Isocitrate + NADP+ <=> Oxalosuccinate + NADPH + H+ (R01899, EC 1.1.1.42). Catalysed by isocitrate dehydrogenase: citC (LMOATCC19117_1577). Then: Oxalosuccinate <=> 2-Oxoglutarate + CO2 (R00268, EC 1.1.1.42). Catalysed by isocitrate dehydrogenase: citC. Alternatively: Isocitrate + NADP+ <=> 2-Oxoglutarate + CO2 + NADPH + H+ (R00267, EC 1.1.1.42). Catalysed by isocitrate dehydrogenase: citC.

## UDP-MurNAc biosynthesis, Fru-6P => UDP-MurNAc (module M00995, complete in this genome)
(1) D-Fructose 6-phosphate <=> D-Glucosamine 6-phosphate. L-Glutamine + D-Fructose 6-phosphate <=> L-Glutamate + D-Glucosamine 6-phosphate (R00768, EC 2.6.1.16). Catalysed by glutamine---fructose-6-phosphate transaminase (isomerizing): glmS (LMOATCC19117_0762).
(2) D-Glucosamine 6-phosphate <=> alpha-D-Glucosamine 1-phosphate. alpha-D-Glucosamine 1-phosphate <=> D-Glucosamine 6-phosphate (R02060, EC 5.4.2.10). Catalysed by phosphoglucosamine mutase: glmM (LMOATCC19117_2140).
(3) alpha-D-Glucosamine 1-phosphate <=> N-Acetyl-alpha-D-glucosamine 1-phosphate. Acetyl-CoA + alpha-D-Glucosamine 1-phosphate <=> CoA + N-Acetyl-alpha-D-glucosamine 1-phosphate (R05332, EC 2.3.1.157). Catalysed by bifunctional UDP-N-acetylglucosamine pyrophosphorylase / glucosamine-1-phosphate N-acetyltransferase: gcaD (LMOATCC19117_0206).
(4) N-Acetyl-alpha-D-glucosamine 1-phosphate <=> UDP-N-acetyl-alpha-D-glucosamine. UTP + N-Acetyl-alpha-D-glucosamine 1-phosphate <=> Diphosphate + UDP-N-acetyl-alpha-D-glucosamine (R00416, EC 2.7.7.23). Catalysed by bifunctional UDP-N-acetylglucosamine pyrophosphorylase / glucosamine-1-phosphate N-acetyltransferase: gcaD.
(5) UDP-N-acetyl-alpha-D-glucosamine <=> UDP-N-acetyl-3-(1-carboxyvinyl)-D-glucosamine. Phosphoenolpyruvate + UDP-N-acetyl-alpha-D-glucosamine <=> UDP-N-acetyl-3-(1-carboxyvinyl)-D-glucosamine + Orthophosphate (R00660, EC 2.5.1.7). Catalysed by UDP-N-acetylglucosamine 1-carboxyvinyltransferase: murA-1 (LMOATCC19117_2536), murA-2 (LMOATCC19117_2561).
(6) UDP-N-acetyl-3-(1-carboxyvinyl)-D-glucosamine <=> UDP-N-acetylmuramate. UDP-N-acetylmuramate + NAD+ <=> UDP-N-acetyl-3-(1-carboxyvinyl)-D-glucosamine + NADH + H+ (R03191, EC 1.3.1.98). Catalysed by UDP-N-acetylmuramate dehydrogenase: murB (LMOATCC19117_1429). Alternatively: UDP-N-acetylmuramate + NADP+ <=> UDP-N-acetyl-3-(1-carboxyvinyl)-D-glucosamine + NADPH + H+ (R03192, EC 1.3.1.98). Catalysed by UDP-N-acetylmuramate dehydrogenase: murB.

## Tryptophan biosynthesis, chorismate => tryptophan (module M00023, complete in this genome)
(1) Chorismate <=> Anthranilate. Chorismate + Ammonia <=> Anthranilate + Pyruvate + H2O (R00985, EC 4.1.3.27). Catalysed by anthranilate synthase component I: trpE (LMOATCC19117_1645); anthranilate synthase component II: trpG (LMOATCC19117_1644). Alternatively: Chorismate + L-Glutamine <=> Anthranilate + Pyruvate + L-Glutamate (R00986, EC 4.1.3.27). Catalysed by anthranilate synthase component I: trpE; anthranilate synthase component II: trpG.
(2) Anthranilate <=> N-(5-Phospho-D-ribosyl)anthranilate. N-(5-Phospho-D-ribosyl)anthranilate + Diphosphate <=> Anthranilate + 5-Phospho-alpha-D-ribose 1-diphosphate (R01073, EC 2.4.2.18). Catalysed by anthranilate phosphoribosyltransferase: trpD (LMOATCC19117_1643).
(3) N-(5-Phospho-D-ribosyl)anthranilate <=> 1-(2-Carboxyphenylamino)-1-deoxy-D-ribulose 5-phosphate (R03509, EC 5.3.1.24). Catalysed by phosphoribosylanthranilate isomerase: trpF (LMOATCC19117_1641).
(4) 1-(2-Carboxyphenylamino)-1-deoxy-D-ribulose 5-phosphate <=> Indoleglycerol phosphate. 1-(2-Carboxyphenylamino)-1-deoxy-D-ribulose 5-phosphate <=> Indoleglycerol phosphate + CO2 + H2O (R03508, EC 4.1.1.48). Catalysed by indole-3-glycerol phosphate synthase: trpC (LMOATCC19117_1642).
(5) Indoleglycerol phosphate <=> L-Tryptophan. L-Serine + Indoleglycerol phosphate <=> L-Tryptophan + D-Glyceraldehyde 3-phosphate + H2O (R02722, EC 4.2.1.20). Catalysed by tryptophan synthase alpha chain: trpA (LMOATCC19117_1639); tryptophan synthase beta chain: trpB (LMOATCC19117_1640).

## Pyrimidine deoxyribonucleotide biosynthesis, UDP => dTTP (module M00938, complete in this genome)
(1) UDP <=> dUDP. Reaction R02018 (nrdA, nrdB), as in step 7 of module M00053.
(2) dUDP <=> dUTP. Reaction R02331 (ndk), as in step 8 of module M00053.
(3) dUTP <=> dUMP. dUTP + H2O <=> dUMP + Diphosphate (R02100, EC 3.6.1.23). Catalysed by dUTP diphosphatase: LMOATCC19117_1706.
(4) dUMP <=> dTMP. dUMP + 5,10-Methylenetetrahydrofolate <=> Dihydrofolate + dTMP (R02101, EC 2.1.1.45). Catalysed by thymidylate synthase: thyA (LMOATCC19117_1893).
(5) dTMP <=> dTDP. ATP + dTMP <=> ADP + dTDP (R02094, EC 2.7.4.9). Catalysed by dTMP kinase: tmk (LMOATCC19117_2702).
(6) dTDP <=> dTTP. ATP + dTDP <=> ADP + dTTP (R02093, EC 2.7.4.6). Catalysed by nucleoside-diphosphate kinase: ndk.

## Ornithine biosynthesis, glutamate => ornithine (module M00028, complete in this genome)
(1) L-Glutamate <=> N-Acetyl-L-glutamate. Acetyl-CoA + L-Glutamate <=> CoA + N-Acetyl-L-glutamate (R00259, EC 2.3.1.1). Catalysed by glutamate N-acetyltransferase / amino-acid N-acetyltransferase: argJ (LMOATCC19117_1601).
(2) N-Acetyl-L-glutamate <=> N-Acetyl-L-glutamate 5-phosphate. ATP + N-Acetyl-L-glutamate <=> ADP + N-Acetyl-L-glutamate 5-phosphate (R02649, EC 2.7.2.8). Catalysed by acetylglutamate kinase: argB (LMOATCC19117_1600).
(3) N-Acetyl-L-glutamate 5-phosphate <=> N-Acetyl-L-glutamate 5-semialdehyde. N-Acetyl-L-glutamate 5-semialdehyde + Orthophosphate + NADP+ <=> N-Acetyl-L-glutamate 5-phosphate + NADPH + H+ (R03443, EC 1.2.1.38). Catalysed by N-acetyl-gamma-glutamyl-phosphate reductase: argC (LMOATCC19117_1602).
(4) N-Acetyl-L-glutamate 5-semialdehyde <=> N-Acetylornithine. N-Acetylornithine + 2-Oxoglutarate <=> N-Acetyl-L-glutamate 5-semialdehyde + L-Glutamate (R02283, EC 2.6.1.11). Catalysed by acetylornithine/N-succinyldiaminopimelate aminotransferase: argD (LMOATCC19117_1599).
(5) N-Acetylornithine <=> L-Ornithine. N-Acetylornithine + L-Glutamate <=> L-Ornithine + N-Acetyl-L-glutamate (R02282, EC 2.3.1.35). Catalysed by glutamate N-acetyltransferase / amino-acid N-acetyltransferase: argJ.

## Guanine ribonucleotide biosynthesis, IMP => GDP,GTP (module M00050, complete in this genome)
(1) IMP <=> Xanthosine 5'-phosphate. IMP + NAD+ + H2O <=> Xanthosine 5'-phosphate + NADH + H+ (R01130, EC 1.1.1.205). Catalysed by IMP dehydrogenase: LMOATCC19117_0148, guaB (LMOATCC19117_2770).
(2) Xanthosine 5'-phosphate <=> GMP. ATP + Xanthosine 5'-phosphate + Ammonia <=> AMP + Diphosphate + GMP (R01230, EC 6.3.5.2). Catalysed by GMP synthase (glutamine-hydrolysing): guaA (LMOATCC19117_1112). Alternatively: ATP + Xanthosine 5'-phosphate + L-Glutamine + H2O <=> AMP + Diphosphate + GMP + L-Glutamate (R01231, EC 6.3.5.2). Catalysed by GMP synthase (glutamine-hydrolysing): guaA.
(3) GMP <=> GDP. ATP + GMP <=> ADP + GDP (R00332, EC 2.7.4.8). Catalysed by guanylate kinase: gmk (LMOATCC19117_1844).
(4) GDP <=> GTP. ATP + GDP <=> ADP + GTP (R00330, EC 2.7.4.6). Catalysed by nucleoside-diphosphate kinase: ndk.

## Pyrimidine ribonucleotide biosynthesis, UMP => UDP/UTP,CDP/CTP (module M00052, complete in this genome)
(1) UMP <=> UDP. ATP + UMP <=> ADP + UDP (R00158, EC 2.7.4.22). Catalysed by uridylate kinase: pyrH (LMOATCC19117_1320).
(2) UDP <=> UTP. ATP + UDP <=> ADP + UTP (R00156, EC 2.7.4.6). Catalysed by nucleoside-diphosphate kinase: ndk.
(3) UTP <=> CTP. ATP + UTP + Ammonia <=> ADP + Orthophosphate + CTP (R00571, EC 6.3.4.2). Catalysed by CTP synthase: pyrG (LMOATCC19117_2568). Alternatively: ATP + UTP + L-Glutamine + H2O <=> ADP + Orthophosphate + CTP + L-Glutamate (R00573, EC 6.3.4.2). Catalysed by CTP synthase: pyrG.
(4) CTP <=> CDP. ATP + CDP <=> ADP + CTP (R00570, EC 2.7.4.6). Catalysed by nucleoside-diphosphate kinase: ndk.

## NAD biosynthesis, aspartate => quinolinate => NAD (module M00115, complete in this genome)
(1) L-Aspartate <=> Iminoaspartate. L-Aspartate + Oxygen <=> Iminoaspartate + Hydrogen peroxide (R00481, EC 1.4.3.16). Catalysed by L-aspartate oxidase: nadB (LMOATCC19117_2035).
(2) Iminoaspartate <=> Quinolinate. Quinolinate + 2 H2O + Orthophosphate <=> Iminoaspartate + Glycerone phosphate (R04292, EC 2.5.1.72). Catalysed by quinolinate synthase: nadA (LMOATCC19117_2037).
(3) Quinolinate <=> Nicotinate D-ribonucleotide. Nicotinate D-ribonucleotide + Diphosphate + CO2 <=> Quinolinate + 5-Phospho-alpha-D-ribose 1-diphosphate (R03348, EC 2.4.2.19). Catalysed by nicotinate-nucleotide pyrophosphorylase (carboxylating): nadC (LMOATCC19117_2036).
(4) Nicotinate D-ribonucleotide <=> Deamino-NAD+. ATP + Nicotinate D-ribonucleotide <=> Diphosphate + Deamino-NAD+ (R03005, EC 2.7.7.18). Catalysed by nicotinate-nucleotide adenylyltransferase: nadD (LMOATCC19117_1497).
(5) Deamino-NAD+ <=> NAD+. ATP + Deamino-NAD+ + Ammonia <=> AMP + Diphosphate + NAD+ (R00189, EC 6.3.1.5). Catalysed by NAD+ synthase: nadE (LMOATCC19117_1109).

## Pantothenate biosynthesis, valine/L-aspartate => pantothenate (module M00119, complete in this genome)
(1) L-Valine <=> 3-Methyl-2-oxobutanoic acid. Reaction R01214 (ilvE), as in step 5 of module M00019.
(2) 3-Methyl-2-oxobutanoic acid <=> 2-Dehydropantoate. 5,10-Methylenetetrahydrofolate + 3-Methyl-2-oxobutanoic acid + H2O <=> Tetrahydrofolate + 2-Dehydropantoate (R01226, EC 2.1.2.11). Catalysed by 3-methyl-2-oxobutanoate hydroxymethyltransferase: panB (LMOATCC19117_1920).
(3) 2-Dehydropantoate <=> (R)-Pantoate. (R)-Pantoate + NADP+ <=> 2-Dehydropantoate + NADPH + H+ (R02472, EC 1.1.1.169). Catalysed by 2-dehydropantoate 2-reductase: panE (LMOATCC19117_2065).
(4) New starting compound: L-Aspartate <=> beta-Alanine. L-Aspartate <=> beta-Alanine + CO2 (R00489, EC 4.1.1.11, 4.1.1.15). Catalysed by aspartate 1-decarboxylase: panD (LMOATCC19117_1918); glutamate decarboxylase: gadG (LMOATCC19117_2362), gadB (LMOATCC19117_2442).
(5) (R)-Pantoate + beta-Alanine <=> Pantothenate. ATP + (R)-Pantoate + beta-Alanine <=> AMP + Diphosphate + Pantothenate (R02473, EC 6.3.2.1). Catalysed by pantoate--beta-alanine ligase: panC (LMOATCC19117_1919).

## Coenzyme A biosynthesis, pantothenate => CoA (module M00120, complete in this genome)
(1) Pantothenate <=> D-4'-Phosphopantothenate. ATP + Pantothenate <=> ADP + D-4'-Phosphopantothenate (R03018, EC 2.7.1.33). Catalysed by type I pantothenate kinase: coaA (LMOATCC19117_0945); type III pantothenate kinase: LMOATCC19117_0228.
(2) D-4'-Phosphopantothenate <=> (R)-4'-Phosphopantothenoyl-L-cysteine. CTP + D-4'-Phosphopantothenate + L-Cysteine <=> CMP + Diphosphate + (R)-4'-Phosphopantothenoyl-L-cysteine (R04231, EC 6.3.2.5). Catalysed by phosphopantothenoylcysteine decarboxylase / phosphopantothenate---cysteine ligase: coaBC (LMOATCC19117_1842).
(3) (R)-4'-Phosphopantothenoyl-L-cysteine <=> Pantetheine 4'-phosphate. (R)-4'-Phosphopantothenoyl-L-cysteine <=> Pantetheine 4'-phosphate + CO2 (R03269, EC 4.1.1.36). Catalysed by phosphopantothenoylcysteine decarboxylase / phosphopantothenate---cysteine ligase: coaBC.
(4) Pantetheine 4'-phosphate <=> Dephospho-CoA. ATP + Pantetheine 4'-phosphate <=> Diphosphate + Dephospho-CoA (R03035, EC 2.7.7.3). Catalysed by pantetheine-phosphate adenylyltransferase: coaD (LMOATCC19117_2072).
(5) Dephospho-CoA <=> CoA. ATP + Dephospho-CoA <=> ADP + CoA (R00130, EC 2.7.1.24). Catalysed by dephospho-CoA kinase: coaE (LMOATCC19117_1574).

## Molybdenum cofactor biosynthesis, GTP => molybdenum cofactor (module M00880, complete in this genome)
(1) GTP <=> (8S)-3',8-Cyclo-7,8-dihydroguanosine 5'-triphosphate. GTP + S-Adenosyl-L-methionine + Reduced acceptor <=> (8S)-3',8-Cyclo-7,8-dihydroguanosine 5'-triphosphate + 5'-Deoxyadenosine + L-Methionine + Acceptor (R09394, EC 4.1.99.22). Catalysed by GTP 3',8-cyclase: moaA (LMOATCC19117_1069).
(2) (8S)-3',8-Cyclo-7,8-dihydroguanosine 5'-triphosphate <=> Precursor Z. (8S)-3',8-Cyclo-7,8-dihydroguanosine 5'-triphosphate + H2O <=> Precursor Z + Diphosphate (R11372, EC 4.6.1.17). Catalysed by cyclic pyranopterin monophosphate synthase: moaC (LMOATCC19117_1068).
(3) Precursor Z <=> Molybdopterin. Precursor Z + 2 Thiocarboxy-[sulfur-carrier protein] <=> Molybdopterin + 2 Sulfur-carrier protein (R09395, EC 2.8.1.12). Catalysed by molybdopterin synthase catalytic subunit: moaE (LMOATCC19117_1066).
(4) Molybdopterin <=> Adenylated molybdopterin. ATP + Molybdopterin <=> Diphosphate + Adenylated molybdopterin (R09726, EC 2.7.7.75). Catalysed by molybdopterin adenylyltransferase: moaB (LMOATCC19117_1070).
(5) Adenylated molybdopterin <=> Molybdoenzyme molybdenum cofactor. Adenylated molybdopterin + Molybdate <=> Molybdoenzyme molybdenum cofactor + AMP + H2O (R09735, EC 2.10.1.1). Catalysed by molybdopterin molybdotransferase: moeA (LMOATCC19117_1064).

## Adenine ribonucleotide biosynthesis, IMP => ADP,ATP (module M00049, complete in this genome)
(1) IMP <=> N6-(1,2-Dicarboxyethyl)-AMP. GTP + IMP + L-Aspartate <=> GDP + Orthophosphate + N6-(1,2-Dicarboxyethyl)-AMP (R01135, EC 6.3.4.4). Catalysed by adenylosuccinate synthase: purA (LMOATCC19117_0064).
(2) N6-(1,2-Dicarboxyethyl)-AMP <=> AMP. N6-(1,2-Dicarboxyethyl)-AMP <=> Fumarate + AMP (R01083, EC 4.3.2.2). Catalysed by adenylosuccinate lyase: purB.
(3) AMP <=> ADP. ATP + AMP <=> 2 ADP (R00127, EC 2.7.4.3). Catalysed by adenylate kinase: adk (LMOATCC19117_2621).
(4) ADP <=> ATP. ATP + NDP <=> ADP + Nucleoside triphosphate (R00331, EC 2.7.4.6). Catalysed by nucleoside-diphosphate kinase: ndk.

## C1-unit interconversion, prokaryotes (module M00140, complete in this genome)
(1) Tetrahydrofolate <=> 5,10-Methylenetetrahydrofolate. 5,10-Methylenetetrahydrofolate + Glycine + H2O <=> Tetrahydrofolate + L-Serine (R00945, EC 2.1.2.1). Catalysed by glycine hydroxymethyltransferase: glyA (LMOATCC19117_2549).
(2) 5,10-Methylenetetrahydrofolate <=> 5,10-Methenyltetrahydrofolate. 5,10-Methylenetetrahydrofolate + NADP+ <=> 5,10-Methenyltetrahydrofolate + NADPH (R01220, EC 1.5.1.5). Catalysed by methylenetetrahydrofolate dehydrogenase (NADP+) / methenyltetrahydrofolate cyclohydrolase: folD (LMOATCC19117_1367).
(3) 5,10-Methenyltetrahydrofolate <=> 10-Formyltetrahydrofolate. 5,10-Methenyltetrahydrofolate + H2O <=> 10-Formyltetrahydrofolate + H+ (R01655, EC 3.5.4.9). Catalysed by methylenetetrahydrofolate dehydrogenase (NADP+) / methenyltetrahydrofolate cyclohydrolase: folD.
(4) 10-Formyltetrahydrofolate <=> Tetrahydrofolate. Tetrahydrofolate + Formate + ATP <=> ADP + Orthophosphate + 10-Formyltetrahydrofolate (R00943, EC 6.3.4.3). Catalysed by formate--tetrahydrofolate ligase: fhs (LMOATCC19117_1895).

## Glycine cleavage system (module M00621, complete in this genome)
(1) Glycine + Lipoylprotein <=> [Protein]-S8-aminomethyldihydrolipoyllysine + CO2 (R03425, EC 1.4.4.2). Catalysed by glycine cleavage system P protein (glycine dehydrogenase) subunit 1: gcvP1 (LMOATCC19117_1356); glycine cleavage system P protein (glycine dehydrogenase) subunit 2: gcvP2 (LMOATCC19117_1357).
(2) [Protein]-S8-aminomethyldihydrolipoyllysine + Tetrahydrofolate <=> Dihydrolipoylprotein + 5,10-Methylenetetrahydrofolate + Ammonia (R04125, EC 2.1.2.10). Catalysed by glycine cleavage system T protein (aminomethyltransferase): gcvT (LMOATCC19117_1355).
(3) Dihydrolipoylprotein <=> Lipoylprotein. Dihydrolipoylprotein + NAD+ <=> Lipoylprotein + NADH + H+ (R03815, EC 1.8.1.4). Catalysed by dihydrolipoyl dehydrogenase: pdhD (LMOATCC19117_1077), LMOATCC19117_1378.
(4) From the substrate of step 2: Glycine + Tetrahydrofolate <=> Ammonia + 5,10-Methylenetetrahydrofolate. Glycine + Tetrahydrofolate + NAD+ <=> 5,10-Methylenetetrahydrofolate + Ammonia + CO2 + NADH + H+ (R01221, EC 1.4.1.27). Catalysed by glycine cleavage system P protein (glycine dehydrogenase) subunit 1: gcvP1; glycine cleavage system P protein (glycine dehydrogenase) subunit 2: gcvP2; dihydrolipoyl dehydrogenase: pdhD, LMOATCC19117_1378; glycine cleavage system T protein (aminomethyltransferase): gcvT; glycine cleavage system H protein: gcvH (LMOATCC19117_2433).

## Leucine biosynthesis, 2-oxoisovalerate => 2-oxoisocaproate (module M00432, complete in this genome)
(1) 3-Methyl-2-oxobutanoic acid + Acetyl-CoA <=> alpha-Isopropylmalate. alpha-Isopropylmalate + CoA <=> Acetyl-CoA + 3-Methyl-2-oxobutanoic acid + H2O (R01213, EC 2.3.3.13). Catalysed by 2-isopropylmalate synthase: leuA (LMOATCC19117_1999).
(2) alpha-Isopropylmalate => (2R,3S)-3-Isopropylmalate. alpha-Isopropylmalate <=> 2-Isopropylmaleate + H2O (R03968, EC 4.2.1.33). Catalysed by 3-isopropylmalate/(R)-2-methylmalate dehydratase large subunit: leuC (LMOATCC19117_2001); 3-isopropylmalate/(R)-2-methylmalate dehydratase small subunit: leuD (LMOATCC19117_2002). Then: (2R,3S)-3-Isopropylmalate <=> 2-Isopropylmaleate + H2O (R04001, EC 4.2.1.33). Catalysed by 3-isopropylmalate/(R)-2-methylmalate dehydratase large subunit: leuC; 3-isopropylmalate/(R)-2-methylmalate dehydratase small subunit: leuD.
(3) (2R,3S)-3-Isopropylmalate <=> 4-Methyl-2-oxopentanoate. (2R,3S)-3-Isopropylmalate + NAD+ <=> (2S)-2-Isopropyl-3-oxosuccinate + NADH + H+ (R04426, EC 1.1.1.85). Catalysed by 3-isopropylmalate dehydrogenase: leuB (LMOATCC19117_2000). Then: 4-Methyl-2-oxopentanoate + CO2 <=> (2S)-2-Isopropyl-3-oxosuccinate (R01652). Non-enzymatic.

## Fatty acid biosynthesis, initiation (module M00082, complete in this genome)
(1) Acetyl-CoA <=> Malonyl-CoA. ATP + Acetyl-CoA + HCO3- <=> ADP + Orthophosphate + Malonyl-CoA (R00742, EC 6.4.1.2). Catalysed by acetyl-CoA carboxylase, biotin carboxylase subunit: accC (LMOATCC19117_1364); acetyl-CoA carboxylase carboxyl transferase subunit alpha: accA (LMOATCC19117_1583); acetyl-CoA carboxylase carboxyl transferase subunit beta: accD (LMOATCC19117_1584); acetyl-CoA carboxylase biotin carboxyl carrier protein: accB (LMOATCC19117_1363).
(2) Malonyl-CoA <=> Malonyl-[acyl-carrier protein]. Malonyl-CoA + Acyl-carrier protein <=> CoA + Malonyl-[acyl-carrier protein] (R01626, EC 2.3.1.39). Catalysed by [acyl-carrier-protein] S-malonyltransferase: fabD (LMOATCC19117_1825).
(3) From the substrate of step 1: Acetyl-CoA <=> Acetyl-[acyl-carrier protein]. Reaction R01624. No gene is listed for this step.
(4) Acetyl-[acyl-carrier protein] + Malonyl-[acyl-carrier protein] <=> Acetoacetyl-[acp]. Reaction R04355 (fabF), as in step 1 of module M00083.
* Alternative to steps 3-4: Acetyl-CoA + Malonyl-[acyl-carrier protein] <=> Acetoacetyl-[acp]. Acetyl-CoA + Malonyl-[acyl-carrier protein] <=> Acetoacetyl-[acp] + CoA + CO2 (R10707, EC 2.3.1.180). Catalysed by 3-oxoacyl-[acyl-carrier-protein] synthase III: fabH (LMOATCC19117_2227).

## Pyruvate oxidation, pyruvate => acetyl-CoA (module M00307, complete in this genome)
(1) Pyruvate + Thiamin diphosphate => 2-(alpha-Hydroxyethyl)thiamine diphosphate. Pyruvate + Thiamin diphosphate <=> 2-(alpha-Hydroxyethyl)thiamine diphosphate + CO2 (R00014, EC 1.2.4.1, 2.2.1.6). Catalysed by pyruvate dehydrogenase E1 component subunit alpha: pdhA (LMOATCC19117_1074); pyruvate dehydrogenase E1 component subunit beta: pdhB (LMOATCC19117_1075); acetolactate synthase I/II/III large subunit: ilvB, alsS; acetolactate synthase I/III small subunit: ilvN.
(2) 2-(alpha-Hydroxyethyl)thiamine diphosphate + Enzyme N6-(lipoyl)lysine <=> [Dihydrolipoyllysine-residue acetyltransferase] S-acetyldihydrolipoyllysine + Thiamin diphosphate (R03270, EC 1.2.4.1). Catalysed by pyruvate dehydrogenase E1 component subunit alpha: pdhA; pyruvate dehydrogenase E1 component subunit beta: pdhB.
(3) [Dihydrolipoyllysine-residue acetyltransferase] S-acetyldihydrolipoyllysine => Acetyl-CoA + Enzyme N6-(dihydrolipoyl)lysine. Acetyl-CoA + Enzyme N6-(dihydrolipoyl)lysine <=> CoA + [Dihydrolipoyllysine-residue acetyltransferase] S-acetyldihydrolipoyllysine (R02569, EC 2.3.1.12). Catalysed by pyruvate dehydrogenase E2 component (dihydrolipoyllysine-residue acetyltransferase): pdhC (LMOATCC19117_1076).
